One subsystem of SRR9220675.asm1 (Gibbons-Lab/2021_microbiome_course_data), a genome-scale metabolic model of an organism or community that the file does not name: 3 reactions.
The model file names no subsystems; reactions are grouped by the subsystem or pathway that their identifiers have in BiGG, VMH, KEGG or MetaCyc, so a group may be only a fragment of its pathway.

1. Cellulose synthase  UDP forming
   H2O [cytosol] + 4 UDPglucose [cytosol] => Cellulose (n=4 repeating units) [periplasm] + 4 H+ [cytosol] + 4 UDP [cytosol]

2. Endo 1 4 D glucanase cellolose
   Cellulose (n=4 repeating units) + H2O => 2 Cellobiose  (periplasm)

3. Beta glucosidase  periplasmic
   Cellobiose + H2O => 2 D-Glucose  (periplasm)

Subsystem: Cell Envelope Biosynthesis, Cellulose Metabolism